ECOR31_model (tsuruubi/ECORMA): Alanine and Aspartate Metabolism
Organism: an organism or community that the file does not name
9 reactions and 15 genes.
The model file names no subsystems; reactions are grouped by the subsystem or pathway that their identifiers have in BiGG, VMH, KEGG or MetaCyc, so a group may be only a fragment of its pathway.

1. Alanine racemase, EC 5.1.1.1
   L-Alanine ⇌ D-Alanine  (cytosol)
   Genes: ECOR31_cds_2253 or ECOR31_cds_3474 or ECOR31_cds_4338

2. D-Amino acid dehydrogenase, EC 1.4.99.1
   D-Alanine + FAD + H2O → FADH2 + Ammonium + Pyruvate  (cytosol)
   Genes: ECOR31_cds_4339

3. L-alanine transaminase, EC 2.6.1.2
   2-Oxoglutarate + L-Alanine ⇌ L-Glutamate + Pyruvate  (cytosol)
   Genes: ECOR31_cds_1496 or ECOR31_cds_4472

4. Aspartate transaminase, EC 2.6.1.1
   2-Oxoglutarate + L-Aspartate ⇌ L-Glutamate + Oxaloacetate  (cytosol)
   Genes: ECOR31_cds_0248 or ECOR31_cds_1908 or ECOR31_cds_3473

5. L-asparaginase, EC 3.5.1.1, 3.5.1.38, 3.5.5.4
   L-Asparagine + H2O → L-Aspartate + Ammonium  (periplasm)
   Genes: ECOR31_cds_2247

6. L-asparaginase, EC 3.5.1.1, 3.5.1.38, 3.5.5.4
   L-Asparagine + H2O → L-Aspartate + Ammonium  (cytosol)
   Genes: ECOR31_cds_0353 or ECOR31_cds_0575

7. Asparagine synthase (glutamine-hydrolysing), EC 6.3.5.4
   L-Aspartate + ATP + L-Glutamine + H2O → AMP + L-Asparagine + L-Glutamate + H+ + Diphosphate  (cytosol)
   Genes: ECOR31_cds_1840

8. Asparagine synthetase, EC 6.3.1.1, 6.3.5.4
   L-Aspartate + ATP + Ammonium → AMP + L-Asparagine + H+ + Diphosphate  (cytosol)
   Genes: ECOR31_cds_1840 or ECOR31_cds_3187

9. L-aspartase, EC 4.3.1.1
   L-Aspartate → Fumarate + Ammonium  (cytosol)
   Genes: ECOR31_cds_4147

Genes: ECOR31_cds_2253, ECOR31_cds_3474, ECOR31_cds_4338, ECOR31_cds_1496, ECOR31_cds_4472, ECOR31_cds_0353, ECOR31_cds_0575, ECOR31_cds_2247, ECOR31_cds_1840, ECOR31_cds_3187, ECOR31_cds_4147, ECOR31_cds_0248, ECOR31_cds_1908, ECOR31_cds_3473, ECOR31_cds_4339